Beta oxidation of branched-chain fatty acids (mitochondrial) in Homo sapiens
Subsystem of blankName (saracardoso/Metabolic_Models), a genome-scale metabolic model of Homo sapiens. It holds 13 reactions and 10 genes.

1. MAR03522, EC 1.3.8.7, 1.3.8.8
   4(R),8-dimethyl-nonanoyl-CoA + FAD => 4(R),8-dimethyl-trans-2-nonenoyl-CoA + FADH2  (mitochondria)
   Genes: ACADL or ACADM
   Evidence: PMID 10407780, 9819701, 9469587, 10407780, 9819701, 9469587

2. MAR03523, EC 4.2.1.17
   4(R),8-dimethyl-trans-2-nonenoyl-CoA + H2O => 3(S)-hydroxy-4(R),8-dimethyl-nonanoyl-CoA  (mitochondria)
   Genes: HADHA and EHHADH and ECHS1
   Evidence: PMID 10407780, 9819701, 9469587, 10407780, 9819701, 9469587

3. MAR03524, EC 1.1.1.35, 1.1.1.211
   3(S)-hydroxy-4(R),8-dimethyl-nonanoyl-CoA + NAD+ => 3-oxo-4(R),8-dimethyl-nonanoyl-CoA + H+ + NADH  (mitochondria)
   Genes: HSD17B10 and HADHA and HADH
   Evidence: PMID 10407780, 9819701, 9469587, 10407780, 9819701, 9469587

4. MAR03525, EC 2.3.1.16, 1.1.1.211
   3-oxo-4(R),8-dimethyl-nonanoyl-CoA + CoA => 2(R),6-dimethyl-heptanoyl-CoA + acetyl-CoA  (mitochondria)
   Genes: HADHA and HADHB and ACAA2
   Evidence: PMID 10407780, 9819701, 9469587, 10407780, 9819701, 9469587

5. MAR03526, EC 5.1.99.4
   2(R),6-dimethyl-heptanoyl-CoA => 2(S),6-dimethyl-heptanoyl-CoA  (mitochondria)
   Genes: AMACR
   Evidence: PMID 10407780, 9819701, 9469587, 10407780, 9819701, 9469587

6. MAR03527, EC 1.3.8.7, 1.3.8.8
   2(S),6-dimethyl-heptanoyl-CoA + FAD => 2,6-dimethyl-trans-2-heptenoyl-CoA + FADH2  (mitochondria)
   Genes: ACADL or ACADM
   Evidence: PMID 10407780, 9819701, 9469587, 9819701, 9469587, 10407780

7. MAR03528, EC 4.2.1.17
   2,6-dimethyl-trans-2-heptenoyl-CoA + H2O => 3(S)-hydroxy-2(S),6-dimethyl-heptanoyl-CoA  (mitochondria)
   Genes: HADHA and EHHADH and ECHS1
   Evidence: PMID 9469587, 10407780, 9819701, 9469587, 10407780, 9819701

8. MAR03529, EC 1.1.1.35, 1.1.1.211
   3(S)-hydroxy-2(S),6-dimethyl-heptanoyl-CoA + NAD+ => 3-oxo-(2S)-methylisocapryloyl-CoA + H+ + NADH  (mitochondria)
   Genes: HSD17B10 and HADHA and HADH
   Evidence: PMID 10407780, 9819701, 9469587, 10407780, 9819701, 9469587

9. MAR03530, EC 2.3.1.16, 1.1.1.211
   3-oxo-(2S)-methylisocapryloyl-CoA + CoA => 4-methyl-pentanoyl-CoA + propanoyl-CoA  (mitochondria)
   Genes: HADHA and HADHB and ACAA2
   Evidence: PMID 10407780, 9819701, 9469587, 10407780, 9819701, 9469587

10. MAR03531, EC 1.3.8.7, 1.3.8.8
   4-methyl-pentanoyl-CoA + FAD => 4-methyl-trans-2-pentenoyl-CoA + FADH2  (mitochondria)
   Genes: ACADL or ACADM
   Evidence: PMID 9469587, 9819701, 9819701, 10407780, 10407780, 9469587

11. MAR03532, EC 4.2.1.17
   4-methyl-trans-2-pentenoyl-CoA + H2O => 3(S)-hydroxy-4-methyl-pentanoyl-CoA  (mitochondria)
   Genes: HADHA and EHHADH and ECHS1
   Evidence: PMID 10407780, 9819701, 9469587, 10407780, 9819701, 9469587

12. MAR03533, EC 1.1.1.35, 1.1.1.211
   3(S)-hydroxy-4-methyl-pentanoyl-CoA + NAD+ => 3-oxo-4-methyl-pentanoyl-CoA + H+ + NADH  (mitochondria)
   Genes: HSD17B10 and HADHA and HADH
   Evidence: PMID 10407780, 9819701, 9469587, 10407780, 9819701, 9469587

13. MAR03534, EC 2.3.1.16, 1.1.1.211
   3-oxo-4-methyl-pentanoyl-CoA + CoA => acetyl-CoA + isobutyryl-CoA  (mitochondria)
   Genes: HADHA and HADHB and ACAA2
   Evidence: PMID 10407780, 9819701, 9469587, 10407780, 9819701, 9469587